Phosphatidylethanolamine Biosynthesis PE(16:1(9Z)/22:1(13Z)) (SMP0015192, PW016064)

Organism: Homo sapiens
Category: Metabolite Pathway / Metabolic

Description
Phosphatidylethanolamines (PE) are a class of phospholipids that incorporate a phosphoric acid headgroup into a diacylglycerol backbone. They are the second most abundant phospholipid in eukaryotic cell membranes, and contrary to phosphatidylcholine, it is concentrated with phosphatidylserine in the cell membrane's inner leaflet. In Homo sapiens, there exist two phosphatidylethanolamine biosynthesis pathways. In the visualization, all enzymes that are dark green in colour are membrane-localized. The first pathway synthesizes phosphatidylethanolamine from ethanolamine via the Kennedy pathway. First, the cytosol-localized enzyme choline/ethanolamine kinase catalyzes the conversion of choline into phosphocholine. Second, choline-phosphate cytidylyltransferase, localized to the endoplasmic reticulum membrane, catalyzes the conversion of phosphocholine to CDP-choline. Last, choline/ethanolaminephosphotransferase catalyzes phosphatidylcholine biosynthesis from CDP-choline. It requires either magnesium or manganese ions as cofactors. Phosphatidylethanolamine is also synthesized from phosphatidylserine at the mitochondrial inner membrane by phosphatidylserine decarboxylase. Phosphatidylserine, itself, is synthesized using a base-exchange reaction with phosphatidylcholine. This reaction is catalyzed by phosphatidylserine synthase which is located in the endoplasmic reticulum membrane.

Proteins
Phosphatidylserine synthase 1 (PTDSS1, P48651); Phosphatidylserine decarboxylase proenzyme (PISD, Q9UG56); Ethanolamine-phosphate cytidylyltransferase (PCYT2, Q99447); Choline/ethanolaminephosphotransferase 1 (CEPT1, Q9Y6K0); Choline kinase alpha (CHKA, P35790)

Metabolites
Adenosine diphosphate; Adenosine triphosphate; CDP-Ethanolamine; Carbon dioxide; Choline; Cytidine monophosphate; Cytidine triphosphate; DG(16:1(9Z)/22:1(13Z)/0:0); Ethanolamine; Hydrogen Ion; L-Serine; O-Phosphoethanolamine; PC(16:1(9Z)/22:1(13Z)); PE(16:1(9Z)/22:1(13Z)); PS(16:1(9Z)/22:1(13Z)); Pyrophosphate

Reactions and transport
1. Ethanolamine + Adenosine triphosphate => Adenosine diphosphate + Hydrogen Ion + O-Phosphoethanolamine; enzyme: Choline kinase alpha (CHKA); EC 2.7.1.82
2. Cytidine triphosphate + O-Phosphoethanolamine => CDP-Ethanolamine + Pyrophosphate; enzyme: Ethanolamine-phosphate cytidylyltransferase (PCYT2); EC 2.7.7.14
3. CDP-Ethanolamine + DG(16:1(9Z)/22:1(13Z)/0:0) => Cytidine monophosphate + PE(16:1(9Z)/22:1(13Z)); enzyme: Choline/ethanolaminephosphotransferase 1 (CEPT1)
4. PC(16:1(9Z)/22:1(13Z)) + L-Serine => Choline + PS(16:1(9Z)/22:1(13Z)); enzyme: Phosphatidylserine synthase 1 (PTDSS1); EC 2.7.8.-
5. PS(16:1(9Z)/22:1(13Z)) => PE(16:1(9Z)/22:1(13Z)) + Carbon dioxide; enzyme: Phosphatidylserine decarboxylase proenzyme (PISD)

Linked pathways
Phosphatidylcholine Biosynthesis via PC(16:1(9Z)/22:1(13Z))

References
PMID 22791820, PMID 10893425, PMID 19915674, PMID 1618328, PMID 16554811, PMID 15489334, PMID 9083101, PMID 14702039